Citric acid cycle in Escherichia coli ED1a
Subsystem of AGORA2 Escherichia coli ED1a, a genome-scale metabolic model of Escherichia coli ED1a, version 2.01. It holds 26 reactions and 48 genes.

1. aconitase (half-reaction A, Citrate hydro-lyase) (ACONTa), EC 4.2.1.3
   Citrate <-> cis-Aconitate + H2O  (cytosol)
   Genes: ECED1_RS00655
   MetaNetX MNXR443

2. aconitase (half-reaction B, Isocitrate hydro-lyase) (ACONTb), EC 4.2.1.3
   cis-Aconitate + H2O <-> Isocitrate  (cytosol)
   Genes: ECED1_RS00655
   MetaNetX MNXR30609

3. isocitrate dehydrogenase NAD irreversible (ICDHxi)
   Isocitrate + NAD+ -> 2-Oxoglutarate + CO2 + NADH  (cytosol)

4. 2-oxoglutarate dehydrogenase (r0163c), EC 1.2.4.2
   2-Oxoglutarate + H+ + Thiamine diphosphate -> 3-Carboxy-1-hydroxypropyl-ThPP + CO2  (cytosol)
   Genes: 585397.9.126_13.peg or 585397.9.4752_11.peg or 585397.9.4753_11.peg or 585397.9.4754_12.peg or 585397.9.4755_13.peg or 585397.9.701_11.peg or 585397.9.702_12.peg
   MetaNetX MNXR70375

5. 3-Carboxy-1-hydroxypropyl-ThPP:lipoamide (3CARLPDH), EC 1.2.4.2
   3-Carboxy-1-hydroxypropyl-ThPP + lipoamide <-> S-Succinyldihydrolipoamide + Thiamine diphosphate  (cytosol)
   Genes: 585397.9.126_13.peg or 585397.9.4752_11.peg or 585397.9.4753_11.peg or 585397.9.4754_12.peg or 585397.9.4755_13.peg or 585397.9.701_11.peg or 585397.9.702_12.peg
   MetaNetX MNXR79613

6. Isocitrate Dehydrogenase (NADP) (ICDHy), EC 1.1.1.42
   Isocitrate + NADP+ -> 2-Oxoglutarate + CO2 + NADPH  (cytosol)
   Genes: 585397.9.1287_7.peg or 585397.9.1305_7.peg

7. Isocitrate lyase (ICL), EC 4.1.3.1
   Isocitrate -> glyoxylate + Succinate  (cytosol)
   Genes: 585397.9.4705_41.peg
   MetaNetX MNXR31733

8. succinate dehydrogenase (SUCD1i)
   FAD + Succinate -> FADH2 + Fumarate  (cytosol)

9. fumarate reductase (FRD2), EC 1.3.99.1
   Fumarate + Menaquinol 8 -> Menaquinone 8 + Succinate  (cytosol)
   Genes: 585397.9.4919_26.peg or 585397.9.4920_24.peg
   MetaNetX MNXR26704

10. Malate dehydrogenase (menaquinone 8 as acceptor) (MDH3), EC 1.1.5.4
   L-malate + Menaquinone 8 -> Menaquinol 8 + Oxaloacetate  (cytosol)
   Genes: 585397.9.2676_40.peg
   MetaNetX MNXR26688

11. Malate Dehydrogenase (MDH), EC 1.1.1.299, 1.1.1.37
   L-malate + NAD+ <-> H+ + NADH + Oxaloacetate  (cytosol)
   Genes: 585397.9.3665_38.peg or 585397.9.3888_38.peg or 585397.9.4759_38.peg or 585397.9.4760_38.peg or 585397.9.774_38.peg
   Rhea 21435; KEGG R00342; MetaNetX MNXR101439

12. ITP oxaloacetate carboxy lyase adding ITP phosphoenolpyruvate forming, irreversible (OAACLi)
   ITP(3-) + Oxaloacetate -> CO2 + IDP(3-) + Phosphoenolpyruvate  (cytosol)
   Genes: ECED1_RS21760 or WP_000050149.1

13. Oxaloacetate synthase, reversible (OAASr), EC 2.3.3.1, 2.3.3.3, 4.1.3.7
   Citrate + CoA + H+ <-> Acetyl-CoA + H2O + Oxaloacetate  (cytosol)
   Genes: 585397.9.696.peg
   MetaNetX MNXR1298

14. phosphoenolpyruvate carboxykinase (PPCK), EC 4.1.1.49
   ATP + Oxaloacetate -> ADP + CO2 + Phosphoenolpyruvate  (cytosol)
   Genes: ECED1_RS20475

15. succinate dehydrogenase (irreversible) (menaquinone8) (SUCDimq)
   Menaquinone 8 + Succinate -> Fumarate + Menaquinol 8  (cytosol)
   Genes: 585397.9.697_29.peg or 585397.9.698_33.peg

16. fumarate reductase (FRD3), EC 1.3.99.1
   2-Demethylmenaquinol 8 + Fumarate -> 2-Demethylmenaquinone 8 + Succinate  (cytosol)
   Genes: 585397.9.4919_26.peg or 585397.9.4920_24.peg
   MetaNetX MNXR69006

17. succinate dehydrogenase (irreversible) (SUCDi), EC 1.3.5.2
   Ubiquinone-8 + Succinate -> Fumarate + Ubiquinol-8  (cytosol)
   Genes: 585397.9.697_29.peg or 585397.9.698_33.peg
   MetaNetX MNXR69008

18. fumarate reductase (FRD7), EC 1.3.99.1
   Fumarate + Ubiquinol-8 -> Ubiquinone-8 + Succinate  (cytosol)

19. succinyl-CoA synthetase (ADP-forming) (SUCOAS), EC 6.2.1.5
   ATP + CoA + Succinate <-> ADP + phosphate + Succinyl-CoA  (cytosol)
   Genes: 585397.9.4756_21.peg or 585397.9.4757_20.peg or 585397.9.703_21.peg or 585397.9.704_20.peg
   MetaNetX MNXR4958

20. succinyl-CoA:enzyme N6-(dihydrolipoyl)lysine S-succinyltransferase, irreversible (r0556ci)
   dihydrolipoamide + Succinyl-CoA -> S-Succinyldihydrolipoamide + CoA  (cytosol)
   Genes: 585397.9.126_13.peg or 585397.9.4752_11.peg or 585397.9.4753_11.peg or 585397.9.4754_12.peg or 585397.9.4755_13.peg or 585397.9.701_11.peg or 585397.9.702_12.peg

21. Fumarase (FUM), EC 4.2.1.2
   Fumarate + H2O <-> L-malate  (cytosol)
   Genes: 585397.9.1824_36.peg or 585397.9.1825_34.peg or 585397.9.4842_35.peg or 585397.9.4905_36.peg
   Rhea 12463; KEGG R01082; MetaNetX MNXR99705

22. (S)-Malate:FAD oxidoreductase, irreversible (MALFADOi)
   FAD + L-malate -> FADH2 + Oxaloacetate  (cytosol)
   Genes: ECED1_RS13565 or WP_000758050.1

23. Malate dehydrogenase (ubiquinone 8 as acceptor) (MDH2), EC 1.1.5.4
   L-malate + Ubiquinone-8 -> Oxaloacetate + Ubiquinol-8  (cytosol)
   Genes: 585397.9.2676_40.peg
   MetaNetX MNXR69427

24. malic enzyme (NAD) (ME1), EC 1.1.1.38
   L-malate + NAD+ -> CO2 + NADH + Pyruvate  (cytosol)
   Genes: ECED1_RS08265 or WP_000433464.1
   MetaNetX MNXR3470

25. Citrate Lyase (CITL), EC 4.1.3.6
   Citrate -> Acetate + Oxaloacetate  (cytosol)
   Genes: ECED1_RS03035 or ECED1_RS03030 or ECED1_RS03040
   Rhea 10763; KEGG R00362; MetaNetX MNXR96731

26. succinate dehyrdogenase (SUCD4), EC 1.3.99.1
   FADH2 + Ubiquinone-8 <-> FAD + Ubiquinol-8  (cytosol)
   Genes: ((ECED1_RS24925 or ECED1_RS03480) and (ECED1_RS25465 or WP_000775540.1 or ECED1_RS03475 or ECED1_RS24930)) or ECED1_RS03465 or ECED1_RS03470
   MetaNetX MNXR84240

Genes: 585397.9.126_13.peg, 585397.9.4752_11.peg, 585397.9.4753_11.peg, 585397.9.4754_12.peg, 585397.9.4755_13.peg, 585397.9.701_11.peg, 585397.9.702_12.peg, ECED1_RS00655, ECED1_RS03035, ECED1_RS03030, ECED1_RS03040, 585397.9.4919_26.peg, 585397.9.4920_24.peg, 585397.9.1824_36.peg, 585397.9.1825_34.peg, 585397.9.4842_35.peg, 585397.9.4905_36.peg, 585397.9.1287_7.peg, 585397.9.1305_7.peg, 585397.9.4705_41.peg, ECED1_RS13565, WP_000758050.1, 585397.9.3665_38.peg, 585397.9.3888_38.peg, 585397.9.4759_38.peg, 585397.9.4760_38.peg, 585397.9.774_38.peg, 585397.9.2676_40.peg, ECED1_RS08265, WP_000433464.1, ECED1_RS21760, WP_000050149.1, 585397.9.696.peg, ECED1_RS20475, ECED1_RS24925, ECED1_RS03480, ECED1_RS25465, WP_000775540.1, ECED1_RS03475, ECED1_RS24930, ECED1_RS03465, ECED1_RS03470, 585397.9.697_29.peg, 585397.9.698_33.peg, 585397.9.4756_21.peg, 585397.9.4757_20.peg, 585397.9.703_21.peg, 585397.9.704_20.peg